Generated by homology with MetaCyc database (JunGeng/Microbiota-D3), a genome-scale metabolic model of Streptococcus parasanguinis ATCC 15912: subsystems with one or two reactions (part 4 of 4)

- 2 ATP + L-glutamine + hydrogencarbonate + H2O → 2 ADP + carbamoyl phosphate + L-glutamate + 2 H+ + phosphate in the system. carbamoyl phosphate synthase;carbamoyl-phosphate synthetase;carbamoyl phosphate synthetase;glutamine-dependent carbamoyl-phosphate synthase;carbamoyl-phosphate synthase (glutamine-hydrolysing) (EC 6.3.5.5), encoded by HMPREF0833_RS03070 [WP_013903658.1] or HMPREF0833_RS03075 [WP_013903659.1].
- carbamoyl phosphate + L-ornithine ⇌ L-citrulline + H+ + phosphate in the system. L-ornithine carbamoyltransferase;ornithine carbamoyltransferase, catabolic (EC 2.1.3.3), encoded by argF [WP_003006350.1] or ptcA [WP_013903610.1].
Subsystem: L-arginine biosynthesis I (via L-ornithine)

- 2 ATP + L-glutamine + hydrogencarbonate + H2O → 2 ADP + carbamoyl phosphate + L-glutamate + 2 H+ + phosphate in the system. carbamoyl phosphate synthase;carbamoyl-phosphate synthetase;carbamoyl phosphate synthetase;glutamine-dependent carbamoyl-phosphate synthase;carbamoyl-phosphate synthase (glutamine-hydrolysing) (EC 6.3.5.5), encoded by HMPREF0833_RS03070 [WP_013903658.1] or HMPREF0833_RS03075 [WP_013903659.1].
- carbamoyl phosphate + L-ornithine ⇌ L-citrulline + H+ + phosphate in the system. L-ornithine carbamoyltransferase;ornithine carbamoyltransferase, catabolic (EC 2.1.3.3), encoded by argF [WP_003006350.1] or ptcA [WP_013903610.1].
Subsystem: L-arginine biosynthesis II (acetyl cycle)

- 2 ATP + L-glutamine + hydrogencarbonate + H2O → 2 ADP + carbamoyl phosphate + L-glutamate + 2 H+ + phosphate in the system. carbamoyl phosphate synthase;carbamoyl-phosphate synthetase;carbamoyl phosphate synthetase;glutamine-dependent carbamoyl-phosphate synthase;carbamoyl-phosphate synthase (glutamine-hydrolysing) (EC 6.3.5.5), encoded by HMPREF0833_RS03070 [WP_013903658.1] or HMPREF0833_RS03075 [WP_013903659.1].
Subsystem: L-arginine biosynthesis III (via N-acetyl-L-citrulline)

- 2 ATP + L-glutamine + hydrogencarbonate + H2O → 2 ADP + carbamoyl phosphate + L-glutamate + 2 H+ + phosphate in the system. carbamoyl phosphate synthase;carbamoyl-phosphate synthetase;carbamoyl phosphate synthetase;glutamine-dependent carbamoyl-phosphate synthase;carbamoyl-phosphate synthase (glutamine-hydrolysing) (EC 6.3.5.5), encoded by HMPREF0833_RS03070 [WP_013903658.1] or HMPREF0833_RS03075 [WP_013903659.1].
- carbamoyl phosphate + L-ornithine ⇌ L-citrulline + H+ + phosphate in the system. L-ornithine carbamoyltransferase;ornithine carbamoyltransferase, catabolic (EC 2.1.3.3), encoded by argF [WP_003006350.1] or ptcA [WP_013903610.1].
Subsystem: L-arginine biosynthesis IV (archaebacteria)

- ATP + beta-D-fructofuranose 1-phosphate → ADP + beta-D-fructose 1,6-bisphosphate + H+ in the system. 1-phosphofructokinase (EC 2.7.1.56), encoded by pfkB [WP_013903645.1].
Subsystem: fructose degradation

- CoA + NAD+ + pyruvate → acetyl-CoA + CO2 + NADH in the system. pyruvate dehydrogenase, encoded by HMPREF0833_RS02600 [WP_013903578.1].
Subsystem: anaerobic energy metabolism (invertebrates, mitochondrial)

- CoA + NAD+ + pyruvate → acetyl-CoA + CO2 + NADH in the system. pyruvate dehydrogenase, encoded by HMPREF0833_RS02600 [WP_013903578.1].
Subsystem: pyruvate fermentation to acetate V

- CoA + NAD+ + pyruvate → acetyl-CoA + CO2 + NADH in the system. pyruvate dehydrogenase, encoded by HMPREF0833_RS02600 [WP_013903578.1].
Subsystem: superpathway of glycolysis, pyruvate dehydrogenase, TCA, and glyoxylate bypass

- pyruvate + UQ + H2O → acetate + CO2 + UQH2 in the system. pyruvate oxidase (EC 1.2.5.1), encoded by spxB [WP_013904151.1].
Subsystem: pyruvate to cytochrome bd oxidase electron transfer

- pyruvate + UQ + H2O → acetate + CO2 + UQH2 in the system. pyruvate oxidase (EC 1.2.5.1), encoded by spxB [WP_013904151.1].
Subsystem: pyruvate to cytochrome bo oxidase electron transfer

- ATP + H2O ⇌ ADP + H+ + phosphate in the system. ATP synthase;H+-translocating V-ATPase;ATP hydrolase (EC 7.1.2.2), encoded by atpA [WP_009732555.1] or HMPREF0833_RS01110 [WP_013903320.1] or atpD [WP_013903321.1].
Subsystem: ATP biosynthesis

- 2-amino-2-deoxy-D-gluconate + Hpr-pi-phospho-L-histidines → 2-amino-2-deoxy-D-gluconate 6-phosphate + -His- in the system. D-glucosaminate PTS permease (EC 2.7.1.203), encoded by WP_003019071.1. PMID 23836865.
Subsystem: D-glucosaminate degradation

- (R,S)-2,3-butanediol + NAD+ ⇌ (R)-acetoin + NADH + H+ in the system. (R,S)-butanediol dehydrogenase [(R)-acetoin-forming];[(R)-acetoin forming]-meso-2,3-butanediol dehydrogenase, encoded by HMPREF0833_RS01935 [WP_013903465.1].
Subsystem: meso-butanediol biosynthesis I

- beta-tabtoxin + H2O → tabtoxinine-beta-lactam + L-threonine in the system. beta-tabtoxin peptidase, encoded by HMPREF0833_RS06550 [WP_013904268.1]. PMID 22994681.
Subsystem: tabtoxinine-beta-lactam biosynthesis

- NADPH + H+ + succinate semialdehyde → 4-hydroxybutanoate + NADP+ in the system. succinate semialdehyde reductase (NADPH), encoded by HMPREF0833_RS05755 [WP_013904132.1]. PMID 16460003.
Subsystem: L-glutamate degradation IV

- NADPH + H+ + succinate semialdehyde → 4-hydroxybutanoate + NADP+ in the system. succinate semialdehyde reductase (NADPH), encoded by HMPREF0833_RS05755 [WP_013904132.1]. PMID 16460003.
Subsystem: crotonyl-CoA/ethylmalonyl-CoA/hydroxybutyryl-CoA cycle (engineered)

- methylglyoxal + NADPH + H+ → (S)-lactaldehyde + NADP+ in the system. NADPH-dependent methylglyoxal reductase;methylglyoxal reductase (NADPH-dependent) (EC 1.1.1.283), encoded by HMPREF0833_RS09940 [WP_003018453.1].
Subsystem: methylglyoxal degradation IV

- methylglyoxal + NADPH + H+ → (S)-lactaldehyde + NADP+ in the system. NADPH-dependent methylglyoxal reductase;methylglyoxal reductase (NADPH-dependent) (EC 1.1.1.283), encoded by HMPREF0833_RS09940 [WP_003018453.1].
Subsystem: methylglyoxal degradation V

- 1D-myo-inositol 4-monophosphate + H2O → myo-inositol + phosphate in the system. inositol-4-phosphate monophosphatase;myo-inositol-4-phosphate monophosphatase (EC 3.1.3.25), encoded by HMPREF0833_RS01370 [WP_013903366.1].
Subsystem: D-myo-inositol (1,4,5)-trisphosphate degradation

- acetyl-CoA + demethyl-L-phosphinothricin → CoA + N-acetyldemethyl-L-phosphinothricin + H+ in the system. demethyl-phosphinothricin N-acetyltransferase (EC 2.3.1.183), encoded by HMPREF0833_RS02695 [WP_013903593.1]. PMID 19516340.
Subsystem: phosalacine biosynthesis

- acetyl-CoA + demethyl-L-phosphinothricin → CoA + N-acetyldemethyl-L-phosphinothricin + H+ in the system. demethyl-phosphinothricin N-acetyltransferase (EC 2.3.1.183), encoded by HMPREF0833_RS02695 [WP_013903593.1]. PMID 19516340.
Subsystem: phosphinothricin tripeptide biosynthesis

- (6Z,9Z,12Z,15Z)-3-oxo-2-[(2Z,5Z,8Z,11Z)-tetradeca-2,5,8,11-tetraen-1-yl]octadeca-6,9,12,15-tetraenoate + NADPH + H+ → (6Z,9Z,12Z,15Z)-3-hydroxy-2-[(2Z,5Z,8Z,11Z)-tetradeca-2,5,8,11-tetraen-1-yl]octadeca-6,9,12,15-tetraenoate + NADP+ in the system. hentriaconta-3,6,9,12,19,22,25,28-octaene-16-one-15-oate reductase (EC 1.1.1.412), encoded by HMPREF0833_RS02535 [WP_013903565.1].
Subsystem: hentriaconta-3,6,9,12,15,19,22,25,28-nonaene biosynthesis

- (+)-7-epi-12-hydroxyjasmonoyl-L-isoleucine + H2O → cis-tuberonic acid + L-isoleucine in the system. 12-hydroxyjasmonoyl-L-isoleucine hydrolase (EC 3.5.1.127), encoded by HMPREF0833_RS05345 [WP_013904065.1].
Subsystem: jasmonoyl-L-isoleucine inactivation

- (S)-3-methyl-2-oxopentanoate + CoA + NAD+ ⇌ 2-methylbutanoyl-CoA + CO2 + NADH in the system. 2-keto-3-methyl-valerate dehydrogenase;3-methyl-2-oxopentanoate dehydrogenase (EC 1.2.1.25), encoded by HMPREF0833_RS01345 [WP_013903362.1].
Subsystem: L-isoleucine degradation I

- ribose-5-phosphate ⇌ D-ribulose 5-phosphate in the system. ribose-5-phosphate isomerase;ribose-5-phosphate isomerase A;ribose 5-phosphate isomerase (EC 5.3.1.6), encoded by rpiA [WP_041818179.1].
- D-ribulose 5-phosphate ⇌ D-xylulose 5-phosphate in the system. ribulose-phosphate 3-epimerase;ribulose phosphate 3-epimerase;pentose-5-phosphate 3-epimerase (EC 5.1.3.1), encoded by rpe [WP_013904211.1].
Subsystem: pentose phosphate pathway (non-oxidative branch)

- D-ribulose 5-phosphate ⇌ D-xylulose 5-phosphate in the system. ribulose-phosphate 3-epimerase;ribulose phosphate 3-epimerase;pentose-5-phosphate 3-epimerase (EC 5.1.3.1), encoded by rpe [WP_013904211.1].
Subsystem: pentose phosphate pathway (partial)

- 5-amino-6-(5-phospho-D-ribitylamino)uracil + H2O → 5-amino-6-(D-ribitylamino)uracil + phosphate in the system. 5-amino-6-(5-phospho-D-ribitylamino)uracil phosphatase (EC 3.1.3.104), encoded by HMPREF0833_RS04435 [WP_013903904.1] or HMPREF0833_RS05885 [WP_041818366.1].
Subsystem: toxoflavin biosynthesis

- ATP + riboflavin → ADP + FMN + H+ in the system. riboflavin kinase (EC 2.7.1.26), encoded by HMPREF0833_RS01355 [WP_013903364.1].
Subsystem: 5,6-dimethylbenzimidazole biosynthesis I (aerobic)

- ATP + riboflavin → ADP + FMN + H+ in the system. riboflavin kinase (EC 2.7.1.26), encoded by HMPREF0833_RS01355 [WP_013903364.1].
Subsystem: roseoflavin biosynthesis

- L-rhamnulose 1-phosphate ⇌ glycerone phosphate + (S)-lactaldehyde in the system. rhamnulose-1-phosphate aldolase;L-rhamnulose 1-phosphate aldolase (EC 4.1.2.19), encoded by rhaD [WP_013903625.1].
- beta-L-rhamnopyranose ⇌ keto-L-rhamnulose in the system. L-rhamnose isomerase (EC 5.3.1.14), encoded by rhaA [WP_013903626.1].
Subsystem: L-rhamnose degradation I

- ATP + H2O → ADP + H+ + phosphate in the system. glucosyl-oleandomycin-exporting ATPase (EC 7.6.2.2), encoded by HMPREF0833_RS01150 [WP_013903327.1] or HMPREF0833_RS02955 [WP_013903640.1] or HMPREF0833_RS04695 [WP_013903952.1].
Subsystem: oleandomycin activation/inactivation

- phosphate + xanthosine → alpha-D-ribose-1-phosphate + xanthine in the system. xanthosine phosphorylase;purine nucleoside phosphorylase (EC 2.4.2.1), encoded by HMPREF0833_RS02070 [WP_003015673.1]. PMID 11337031, 12180982.
Subsystem: xanthine and xanthosine salvage

- 5-phospho-alpha-D-ribose 1-diphosphate + uracil → diphosphate + UMP in the system. uracil phosphoribosyltransferase (EC 2.4.2.9), encoded by upp [WP_003005574.1].
Subsystem: pyrimidine nucleobases salvage I

- UDP-alpha-D-glucose ⇌ UDP-alpha-D-galactose in the system. UDP-glucose 4-epimerase;UDP-galactose 4-epimerase;UDP-D-glucose/UDP-D-galactose 4-epimerase;UDP-glucose-4-epimerase (EC 5.1.3.2), encoded by galE [WP_013903381.1] or galE [WP_041818261.1].
Subsystem: UDP-alpha-D-galactose biosynthesis

- UDP-alpha-D-glucose ⇌ UDP-alpha-D-galactose in the system. UDP-glucose 4-epimerase;UDP-galactose 4-epimerase;UDP-D-glucose/UDP-D-galactose 4-epimerase;UDP-glucose-4-epimerase (EC 5.1.3.2), encoded by galE [WP_013903381.1] or galE [WP_041818261.1].
Subsystem: colanic acid building blocks biosynthesis

- UDP-alpha-D-glucose ⇌ UDP-alpha-D-galactose in the system. UDP-glucose 4-epimerase;UDP-galactose 4-epimerase;UDP-D-glucose/UDP-D-galactose 4-epimerase;UDP-glucose-4-epimerase (EC 5.1.3.2), encoded by galE [WP_013903381.1] or galE [WP_041818261.1].
Subsystem: mycolyl-arabinogalactan-peptidoglycan complex biosynthesis

- UDP-alpha-D-glucose ⇌ UDP-alpha-D-galactose in the system. UDP-glucose 4-epimerase;UDP-galactose 4-epimerase;UDP-D-glucose/UDP-D-galactose 4-epimerase;UDP-glucose-4-epimerase (EC 5.1.3.2), encoded by galE [WP_013903381.1] or galE [WP_041818261.1].
Subsystem: superpathway of UDP-glucose-derived O-antigen building blocks biosynthesis

- UDP-N-acetyl-alpha-D-glucosamine ⇌ UDP-N-acetyl-alpha-D-mannosamine in the system. UDP-N-acetylglucosamine 2-epimerase;UDP-N-acetyl glucosamine 2-epimerase (EC 5.1.3.14), encoded by wecB [WP_013904298.1] or wecB [WP_013904481.1].
Subsystem: UDP-N-acetyl-alpha-D-mannosaminouronate biosynthesis

- UDP-N-acetyl-alpha-D-glucosamine ⇌ UDP-N-acetyl-alpha-D-galactosamine in the system. UDP-N-acetylglucosamine C4-epimerase;UDP-N-acetylgalactosamine 4-epimerase;UDP-N-acetylglucosamine 4-epimerase;UDP-N-acetylglucosamine 4'-epimerase;UDP-N-acetyl-glucosamine 4-epimerase (EC 5.1.3.7), encoded by galE [WP_013903381.1].
Subsystem: UDP-N-acetyl-D-galactosamine biosynthesis I

- UDP-N-acetyl-alpha-D-glucosamine ⇌ UDP-N-acetyl-alpha-D-galactosamine in the system. UDP-N-acetylglucosamine C4-epimerase;UDP-N-acetylgalactosamine 4-epimerase;UDP-N-acetylglucosamine 4-epimerase;UDP-N-acetylglucosamine 4'-epimerase;UDP-N-acetyl-glucosamine 4-epimerase (EC 5.1.3.7), encoded by galE [WP_013903381.1].
Subsystem: teichuronic acid biosynthesis (B. subtilis 168)

- propan-2-ol + NAD+ ⇌ acetone + NADH + H+ in the system. isopropanol dehydrogenase;propan-2-ol dehydrogenase, encoded by HMPREF0833_RS07630 [WP_013904410.1].
Subsystem: propane degradation I

- propan-2-ol + NAD+ ⇌ acetone + NADH + H+ in the system. isopropanol dehydrogenase;propan-2-ol dehydrogenase, encoded by HMPREF0833_RS07630 [WP_013904410.1].
Subsystem: propane degradation II

- (R)-citramalate ⇌ citraconate + H2O in the system. (R)-2-methylmalate hydro-lyase (2-methylmaleate-forming) (EC 4.2.1.35), encoded by leuC [WP_013903509.1] or leuD [WP_013903510.1].
Subsystem: 2,5-xylenol and 3,5-xylenol degradation

- acetyl-CoA + formate ⇌ CoA + pyruvate in the system. pyruvate formate-lyase;pyruvate formate lyase (EC 2.3.1.54), encoded by pflB [WP_013904174.1].
Subsystem: reductive monocarboxylic acid cycle

- D-glyceraldehyde 3-phosphate ⇌ glycerone phosphate in the system. triose phosphate isomerase;D-glyceraldehyde-3-phosphate aldose-ketose-isomerase;triosephosphate isomerase;triose-phosphate isomerase (EC 5.3.1.1), encoded by tpiA [WP_013903872.1].
Subsystem: sucrose degradation V (sucrose alpha-glucosidase)

- coproporphyrin III + Fe2+ → coproheme III + 2 H+ in the system. coproporphyrin ferrochelatase (EC 4.99.1.9), encoded by hemH [WP_041818364.1].
Subsystem: heme b biosynthesis IV (Gram-positive bacteria)

- ATP + hydrogencarbonate + pyruvate → ADP + oxaloacetate + H+ + phosphate in the system. pyruvate carboxylase (EC 6.4.1.1), encoded by HMPREF0833_RS09795 [WP_003018446.1].
- hydrogencarbonate + phosphoenolpyruvate → oxaloacetate + phosphate in the system. phosphoenolpyruvate carboxylase (EC 4.1.1.31), encoded by ppc [WP_013903873.1].
Subsystem: Methanobacterium thermoautotrophicum biosynthetic metabolism

- ATP + hydrogencarbonate + pyruvate → ADP + oxaloacetate + H+ + phosphate in the system. pyruvate carboxylase (EC 6.4.1.1), encoded by HMPREF0833_RS09795 [WP_003018446.1].
Subsystem: incomplete reductive TCA cycle

- (S)-1-pyrroline-5-carboxylate + NADH-P-OR-NOP + 2 H+ → NAD(P)+ + L-proline in the system. pyrroline-5-carboxylate reductase;PCA reductase (EC 1.5.1.2), encoded by proC [WP_013903719.1].
Subsystem: L-arginine degradation VI (arginase 2 pathway)

- (S)-1-pyrroline-5-carboxylate + NADH-P-OR-NOP + 2 H+ → NAD(P)+ + L-proline in the system. pyrroline-5-carboxylate reductase;PCA reductase (EC 1.5.1.2), encoded by proC [WP_013903719.1].
Subsystem: L-ornithine degradation II (Stickland reaction)

- 4-amino-2-methyl-5-(phosphooxymethyl)pyrimidine + ATP → ADP + 4-amino-2-methyl-5-(diphosphooxymethyl)pyrimidine in the system. 4-amino-2-methyl-5-phosphomethylpyrimidine kinase;HMP-P kinase;4-amino-2-methyl-5-hydroxymethylpyrimidine phosphate kinase;hydroxymethylpyrimidine phosphate (HMP-P) kinase (EC 2.7.4.7), encoded by HMPREF0833_RS09425 [WP_003017985.1].
Subsystem: 4-amino-2-methyl-5-diphosphomethylpyrimidine biosynthesis

- 4-amino-2-methyl-5-(phosphooxymethyl)pyrimidine + ATP → ADP + 4-amino-2-methyl-5-(diphosphooxymethyl)pyrimidine in the system. 4-amino-2-methyl-5-phosphomethylpyrimidine kinase;HMP-P kinase;4-amino-2-methyl-5-hydroxymethylpyrimidine phosphate kinase;hydroxymethylpyrimidine phosphate (HMP-P) kinase (EC 2.7.4.7), encoded by HMPREF0833_RS09425 [WP_003017985.1].
- 5-phospho-beta-D-ribosylamine + L-glutamate + diphosphate ⇌ L-glutamine + 5-phospho-alpha-D-ribose 1-diphosphate + H2O in the system. amidophosphoribosyltransferase;phosphoribosylpyrophosphate amidotransferase (EC 2.4.2.14), encoded by purF [WP_013904388.1].
Subsystem: 4-amino-2-methyl-5-diphosphomethylpyrimidine biosynthesis (yeast)

- ATP + 4-amino-2-methyl-5-pyrimidinemethanol → ADP + 4-amino-2-methyl-5-(phosphooxymethyl)pyrimidine + H+ in the system. HMP kinase;4-amino-2-methyl-5-hydroxymethylpyrimidine kinase;hydroxymethylpyrimidine (HMP) kinase (EC 2.7.1.49), encoded by HMPREF0833_RS09425 [WP_003017985.1].
- 4-amino-2-methyl-5-(phosphooxymethyl)pyrimidine + ATP → ADP + 4-amino-2-methyl-5-(diphosphooxymethyl)pyrimidine in the system. 4-amino-2-methyl-5-phosphomethylpyrimidine kinase;HMP-P kinase;4-amino-2-methyl-5-hydroxymethylpyrimidine phosphate kinase;hydroxymethylpyrimidine phosphate (HMP-P) kinase (EC 2.7.4.7), encoded by HMPREF0833_RS09425 [WP_003017985.1].
Subsystem: hydroxymethylpyrimidine salvage

- ATP + ribose-5-phosphate ⇌ AMP + H+ + 5-phospho-alpha-D-ribose 1-diphosphate in the system. ribose-phosphate pyrophosphokinase;ribose-phosphate diphosphokinase (EC 2.7.6.1), encoded by HMPREF0833_RS02290 [WP_003015158.1] or HMPREF0833_RS07445 [WP_003015400.1].
Subsystem: PRPP biosynthesis

- ferroheme b + 2 H+ ⇌ Fe2+ + protoporphyrin IX in the system. protoporphyrin ferrochelatase;deferrochelatase (EC 4.99.1.1), encoded by efeB [WP_013903545.1].
Subsystem: heme b biosynthesis I (aerobic)

- ferroheme b + 2 H+ ⇌ Fe2+ + protoporphyrin IX in the system. protoporphyrin ferrochelatase;deferrochelatase (EC 4.99.1.1), encoded by efeB [WP_013903545.1].
Subsystem: superpathway of heme b biosynthesis from uroporphyrinogen-III

- O-phospho-L-homoserine + H2O → phosphate + L-threonine in the system. threonine synthase (EC 4.2.3.1), encoded by thrC [WP_013904439.1].
Subsystem: L-threonine biosynthesis

- L-threonine → 2-oxobutanoate + ammonium in the system. L-threonine ammonia-lyase;threonine deaminase;threonine dehydratase;L-threonine deaminase (EC 4.3.1.19), encoded by ilvA [WP_013904696.1].
Subsystem: L-threonine degradation V

- ATP + thiamine → AMP + H+ + thiamine diphosphate in the system. thiamine pyrophosphokinase (EC 2.7.6.2), encoded by HMPREF0833_RS06235 [WP_013904210.1].
Subsystem: thiamine diphosphate biosynthesis III (Staphylococcus)

- ATP + thiamine → AMP + H+ + thiamine diphosphate in the system. thiamine pyrophosphokinase (EC 2.7.6.2), encoded by HMPREF0833_RS06235 [WP_013904210.1].
- 4-amino-2-methyl-5-(diphosphooxymethyl)pyrimidine + H+ + 4-methyl-5-(2-phosphooxyethyl)thiazole → diphosphate + thiamine phosphate in the system. TMP diphosphorylase;thiamine-phosphate diphosphorylase;thiamine monophosphate pyrophosphorylase;thiamine phosphate synthase (EC 2.5.1.3), encoded by HMPREF0833_RS09425 [WP_003017985.1].
Subsystem: thiamine diphosphate biosynthesis IV (eukaryotes)

- ATP + thiamine → AMP + H+ + thiamine diphosphate in the system. thiamine pyrophosphokinase (EC 2.7.6.2), encoded by HMPREF0833_RS06235 [WP_013904210.1].
Subsystem: thiamine salvage III

- 2-oxoglutarate + oxygen + Procollagen L-proline → CO2 + Procollagen trans-3-hydroxy-L-proline + succinate in the system. prolyl 3-hydroxylase (EC 1.14.11.7), encoded by HMPREF0833_RS10135 [WP_013904767.1].
Subsystem: procollagen hydroxylation and glycosylation

- 4-amino-2-methyl-5-(diphosphooxymethyl)pyrimidine + H+ + 4-methyl-5-(2-phosphooxyethyl)thiazole → diphosphate + thiamine phosphate in the system. TMP diphosphorylase;thiamine-phosphate diphosphorylase;thiamine monophosphate pyrophosphorylase;thiamine phosphate synthase (EC 2.5.1.3), encoded by HMPREF0833_RS09425 [WP_003017985.1].
Subsystem: thiamine salvage II

- prephenate + H+ ⇌ CO2 + 3-phenyl-2-oxopropanoate + H2O in the system. prephenate dehydratase (EC 4.2.1.51), encoded by pheA [WP_013903420.1].
Subsystem: L-phenylalanine biosynthesis III (cytosolic, plants)

- ATP + D-tagatofuranose 6-phosphate → ADP + H+ + D-tagatofuranose 1,6-bisphosphate in the system. 6-phosphotagatose kinase;D-tagatose-6-phosphate kinase (EC 2.7.1.144), encoded by HMPREF0833_RS03475 [WP_013903729.1].
- D-tagatofuranose 1,6-bisphosphate → glycerone phosphate + D-glyceraldehyde 3-phosphate in the system. tagatose-1,6-bisphosphate aldolase;D-tagatose-1,6-bisphosphate aldolase;D-tagatose-1,6-diphosphate aldolase (EC 4.1.2.40), encoded by lacD [WP_013903728.1].
Subsystem: galactitol degradation

- 2 H+ + 2 superoxide → hydrogen peroxide + oxygen in the system. superoxide dismutase (EC 1.15.1.1), encoded by sodA [WP_003017685.1].
Subsystem: ethylene biosynthesis III (microbes)

- 2 H+ + 2 superoxide → hydrogen peroxide + oxygen in the system. superoxide dismutase (EC 1.15.1.1), encoded by sodA [WP_003017685.1].
Subsystem: reactive oxygen species degradation

- 2 H+ + 2 superoxide → hydrogen peroxide + oxygen in the system. superoxide dismutase (EC 1.15.1.1), encoded by sodA [WP_003017685.1].
Subsystem: superoxide radicals degradation

- alpha-D-glucopyranose 1-phosphate ⇌ D-glucose-6-phosphate in the system. phosphoglucomutase;alpha-phosphoglucomutase (EC 5.4.2.2), encoded by HMPREF0833_RS02330 [WP_013903528.1].
- D-glucose-6-phosphate ⇌ beta-D-fructofuranose 6-phosphate in the system. phosphohexose isomerase;phosphoglucose isomerase;glucose-6-phosphate isomerase;Glucose-6-phosphate isomerase;glucose 6-phosphate isomerase (EC 5.3.1.9), encoded by HMPREF0833_RS06580 [WP_003002120.1].
Subsystem: chitin biosynthesis

- alpha-D-glucopyranose 1-phosphate ⇌ D-glucose-6-phosphate in the system. phosphoglucomutase;alpha-phosphoglucomutase (EC 5.4.2.2), encoded by HMPREF0833_RS02330 [WP_013903528.1].
Subsystem: glycogen biosynthesis III (from alpha-maltose 1-phosphate)

- alpha-D-glucopyranose 1-phosphate ⇌ D-glucose-6-phosphate in the system. phosphoglucomutase;alpha-phosphoglucomutase (EC 5.4.2.2), encoded by HMPREF0833_RS02330 [WP_013903528.1].
Subsystem: glycogen degradation II

- alpha-D-glucopyranose 1-phosphate ⇌ D-glucose-6-phosphate in the system. phosphoglucomutase;alpha-phosphoglucomutase (EC 5.4.2.2), encoded by HMPREF0833_RS02330 [WP_013903528.1].
Subsystem: starch degradation III

- alpha-D-glucopyranose 1-phosphate ⇌ D-glucose-6-phosphate in the system. phosphoglucomutase;alpha-phosphoglucomutase (EC 5.4.2.2), encoded by HMPREF0833_RS02330 [WP_013903528.1].
Subsystem: starch degradation V

- alpha-D-glucopyranose 1-phosphate ⇌ D-glucose-6-phosphate in the system. phosphoglucomutase;alpha-phosphoglucomutase (EC 5.4.2.2), encoded by HMPREF0833_RS02330 [WP_013903528.1].
Subsystem: streptomycin biosynthesis

- CDP-DAG + sn-glycerol 3-phosphate → CMP + 1-(3-sn-phosphatidyl)-sn-glycerol 3-phosphate + H+ in the system. CDP-diacylglycerol glycerol-3-phosphate 3-phosphatidyltransferase;phosphatidylglycerophosphate synthase;CDP-diacylglycerol--glycerol-3-phosphate 3-phosphatidyltransferase;phosphatidylglycerolphosphate synthase (EC 2.7.8.5), encoded by pgsA [WP_003009208.1].
Subsystem: cardiolipin biosynthesis II

- CDP-DAG + sn-glycerol 3-phosphate → CMP + 1-(3-sn-phosphatidyl)-sn-glycerol 3-phosphate + H+ in the system. CDP-diacylglycerol glycerol-3-phosphate 3-phosphatidyltransferase;phosphatidylglycerophosphate synthase;CDP-diacylglycerol--glycerol-3-phosphate 3-phosphatidyltransferase;phosphatidylglycerolphosphate synthase (EC 2.7.8.5), encoded by pgsA [WP_003009208.1].
Subsystem: cardiolipin biosynthesis III

- CDP-DAG + sn-glycerol 3-phosphate → CMP + 1-(3-sn-phosphatidyl)-sn-glycerol 3-phosphate + H+ in the system. CDP-diacylglycerol glycerol-3-phosphate 3-phosphatidyltransferase;phosphatidylglycerophosphate synthase;CDP-diacylglycerol--glycerol-3-phosphate 3-phosphatidyltransferase;phosphatidylglycerolphosphate synthase (EC 2.7.8.5), encoded by pgsA [WP_003009208.1].
Subsystem: phosphatidylglycerol biosynthesis I (plastidic)

- CDP-DAG + sn-glycerol 3-phosphate → CMP + 1-(3-sn-phosphatidyl)-sn-glycerol 3-phosphate + H+ in the system. CDP-diacylglycerol glycerol-3-phosphate 3-phosphatidyltransferase;phosphatidylglycerophosphate synthase;CDP-diacylglycerol--glycerol-3-phosphate 3-phosphatidyltransferase;phosphatidylglycerolphosphate synthase (EC 2.7.8.5), encoded by pgsA [WP_003009208.1].
Subsystem: phosphatidylglycerol biosynthesis II (non-plastidic)

- acetyl-CoA + phosphate ⇌ acetyl phosphate + CoA in the system. phosphate acetyltransferase;phosphotransacetylase (EC 2.3.1.8), encoded by pta [WP_013903525.1].
Subsystem: sulfoacetaldehyde degradation I

- acetyl-CoA + phosphate ⇌ acetyl phosphate + CoA in the system. phosphate acetyltransferase;phosphotransacetylase (EC 2.3.1.8), encoded by pta [WP_013903525.1].
Subsystem: sulfolactate degradation II

- D-glucose-6-phosphate ⇌ beta-D-fructofuranose 6-phosphate in the system. phosphohexose isomerase;phosphoglucose isomerase;glucose-6-phosphate isomerase;Glucose-6-phosphate isomerase;glucose 6-phosphate isomerase (EC 5.3.1.9), encoded by HMPREF0833_RS06580 [WP_003002120.1].
Subsystem: 1,5-anhydrofructose degradation

- D-glucose-6-phosphate ⇌ beta-D-fructofuranose 6-phosphate in the system. phosphohexose isomerase;phosphoglucose isomerase;glucose-6-phosphate isomerase;Glucose-6-phosphate isomerase;glucose 6-phosphate isomerase (EC 5.3.1.9), encoded by HMPREF0833_RS06580 [WP_003002120.1].
Subsystem: D-sorbitol biosynthesis I

- D-glucose-6-phosphate ⇌ beta-D-fructofuranose 6-phosphate in the system. phosphohexose isomerase;phosphoglucose isomerase;glucose-6-phosphate isomerase;Glucose-6-phosphate isomerase;glucose 6-phosphate isomerase (EC 5.3.1.9), encoded by HMPREF0833_RS06580 [WP_003002120.1].
Subsystem: GDP-mannose biosynthesis

- D-glucose-6-phosphate ⇌ beta-D-fructofuranose 6-phosphate in the system. phosphohexose isomerase;phosphoglucose isomerase;glucose-6-phosphate isomerase;Glucose-6-phosphate isomerase;glucose 6-phosphate isomerase (EC 5.3.1.9), encoded by HMPREF0833_RS06580 [WP_003002120.1].
Subsystem: sucrose biosynthesis III

- hydrogencarbonate + phosphoenolpyruvate → oxaloacetate + phosphate in the system. phosphoenolpyruvate carboxylase (EC 4.1.1.31), encoded by ppc [WP_013903873.1].
Subsystem: C4 photosynthetic carbon assimilation cycle, NADP-ME type

- hydrogencarbonate + phosphoenolpyruvate → oxaloacetate + phosphate in the system. phosphoenolpyruvate carboxylase (EC 4.1.1.31), encoded by ppc [WP_013903873.1].
Subsystem: CO2 fixation into oxaloacetate (anaplerotic)

- hydrogencarbonate + phosphoenolpyruvate → oxaloacetate + phosphate in the system. phosphoenolpyruvate carboxylase (EC 4.1.1.31), encoded by ppc [WP_013903873.1].
Subsystem: L-glutamine biosynthesis III

- hydrogencarbonate + phosphoenolpyruvate → oxaloacetate + phosphate in the system. phosphoenolpyruvate carboxylase (EC 4.1.1.31), encoded by ppc [WP_013903873.1].
Subsystem: reductive TCA cycle I

- ATP + (R)-pantothenate → (R)-4'-phosphopantothenate + ADP + H+ in the system. pantothenate kinase (EC 2.7.1.33), encoded by coaA [WP_013903699.1].
Subsystem: phosphopantothenate biosynthesis I

- ATP + (R)-pantothenate → (R)-4'-phosphopantothenate + ADP + H+ in the system. pantothenate kinase (EC 2.7.1.33), encoded by coaA [WP_013903699.1].
Subsystem: phosphopantothenate biosynthesis II

- ATP + (R)-pantothenate → (R)-4'-phosphopantothenate + ADP + H+ in the system. pantothenate kinase (EC 2.7.1.33), encoded by coaA [WP_013903699.1].
Subsystem: superpathway of coenzyme A biosynthesis III (mammals)

- chorismate + L-glutamine ⇌ 4-amino-4-deoxychorismate + L-glutamate in the system. 4-amino-4-deoxychorismate synthase;aminodeoxychorismate synthase (EC 2.6.1.85), encoded by pabB [WP_013904145.1].
Subsystem: 4-aminobenzoate biosynthesis

- acetyl-CoA + L-serine → O-acetyl-L-serine + CoA in the system. serine acetyltransferase;serine O-acetyltransferase (EC 2.3.1.30), encoded by cysE [WP_003018264.1].
Subsystem: D-cycloserine biosynthesis

- acetyl-CoA + L-serine → O-acetyl-L-serine + CoA in the system. serine acetyltransferase;serine O-acetyltransferase (EC 2.3.1.30), encoded by cysE [WP_003018264.1].
Subsystem: L-cysteine biosynthesis VII (from S-sulfo-L-cysteine)

- acetyl-CoA + L-serine → O-acetyl-L-serine + CoA in the system. serine acetyltransferase;serine O-acetyltransferase (EC 2.3.1.30), encoded by cysE [WP_003018264.1].
Subsystem: seleno-amino acid biosynthesis (plants)

- carbamoyl phosphate + L-ornithine ⇌ L-citrulline + H+ + phosphate in the system. L-ornithine carbamoyltransferase;ornithine carbamoyltransferase, catabolic (EC 2.1.3.3), encoded by argF [WP_003006350.1] or ptcA [WP_013903610.1].
Subsystem: urea cycle

- L-cysteine + O-succinyl-L-homoserine ⇌ L-cystathionine + H+ + succinate in the system. cystathionine gamma-synthase;cystathionine gamma-lyase;O-succinylhomoserine(thiol)-lyase (EC 2.5.1.48), encoded by HMPREF0833_RS04795 [WP_013903965.1].
Subsystem: homocysteine and cysteine interconversion

- ATP + L-methionine + H2O → diphosphate + phosphate + S-Adenosyl-L-methionine in the system. methionine adenosyltransferase;S-adenosylmethionine synthetase;S-adenosylmethionine synthase (EC 2.5.1.6), encoded by metK [WP_013903400.1].
Subsystem: 2'-deoxymugineic acid phytosiderophore biosynthesis

- ATP + L-methionine + H2O → diphosphate + phosphate + S-Adenosyl-L-methionine in the system. methionine adenosyltransferase;S-adenosylmethionine synthetase;S-adenosylmethionine synthase (EC 2.5.1.6), encoded by metK [WP_013903400.1].
Subsystem: L-methionine degradation I (to L-homocysteine)

- ATP + L-methionine + H2O → diphosphate + phosphate + S-Adenosyl-L-methionine in the system. methionine adenosyltransferase;S-adenosylmethionine synthetase;S-adenosylmethionine synthase (EC 2.5.1.6), encoded by metK [WP_013903400.1].
Subsystem: S-adenosyl-L-methionine biosynthesis

- ATP + L-methionine + H2O → diphosphate + phosphate + S-Adenosyl-L-methionine in the system. methionine adenosyltransferase;S-adenosylmethionine synthetase;S-adenosylmethionine synthase (EC 2.5.1.6), encoded by metK [WP_013903400.1].
Subsystem: ethylene biosynthesis I (plants)

- Amino-Acids-20 + 6-(methylsulfanyl)-2-oxohexanoate ⇌ 2-Oxo-carboxylates + L-dihomomethionine in the system. 2-oxo-6-methylthiohexanoate aminotransferase, encoded by HMPREF0833_RS02215 [WP_013903515.1].
Subsystem: aliphatic glucosinolate biosynthesis, side chain elongation cycle

- (S)-malate + H+ → CO2 + (S)-lactate in the system. (S)-malate decarboxylase (EC 4.1.1.101), encoded by HMPREF0833_RS00455 [WP_003017582.1].
Subsystem: L-malate degradation I

- ammonium + ATP + nicotinate adenine dinucleotide → AMP + NAD+ + diphosphate + H+ in the system. NAD+ synthetase, NH3-dependent (EC 6.3.1.5), encoded by nadE [WP_013904750.1].
- ATP + nicotinate adenine dinucleotide + L-glutamine + H2O → AMP + L-glutamate + NAD+ + diphosphate + H+ in the system. glutamine-dependent NAD(+) synthetase;glutamine-dependent NAD synthase;NAD synthetase (glutamine dependent);NAD+ synthetase, glutamine dependent (EC 6.3.5.1), encoded by nadE [WP_013904750.1].
Subsystem: NAD de novo biosynthesis I (from aspartate)

- ATP + nicotinate adenine dinucleotide + L-glutamine + H2O → AMP + L-glutamate + NAD+ + diphosphate + H+ in the system. glutamine-dependent NAD(+) synthetase;glutamine-dependent NAD synthase;NAD synthetase (glutamine dependent);NAD+ synthetase, glutamine dependent (EC 6.3.5.1), encoded by nadE [WP_013904750.1].
Subsystem: NAD biosynthesis from 2-amino-3-carboxymuconate semialdehyde

- ATP + nicotinate adenine dinucleotide + L-glutamine + H2O → AMP + L-glutamate + NAD+ + diphosphate + H+ in the system. glutamine-dependent NAD(+) synthetase;glutamine-dependent NAD synthase;NAD synthetase (glutamine dependent);NAD+ synthetase, glutamine dependent (EC 6.3.5.1), encoded by nadE [WP_013904750.1].
Subsystem: NAD salvage pathway I (PNC VI cycle)

- ATP + nicotinate adenine dinucleotide + L-glutamine + H2O → AMP + L-glutamate + NAD+ + diphosphate + H+ in the system. glutamine-dependent NAD(+) synthetase;glutamine-dependent NAD synthase;NAD synthetase (glutamine dependent);NAD+ synthetase, glutamine dependent (EC 6.3.5.1), encoded by nadE [WP_013904750.1].
Subsystem: NAD salvage pathway II (PNC IV cycle)

- ATP + nicotinate adenine dinucleotide + L-glutamine + H2O → AMP + L-glutamate + NAD+ + diphosphate + H+ in the system. glutamine-dependent NAD(+) synthetase;glutamine-dependent NAD synthase;NAD synthetase (glutamine dependent);NAD+ synthetase, glutamine dependent (EC 6.3.5.1), encoded by nadE [WP_013904750.1].
Subsystem: NAD salvage pathway V (PNC V cycle)

- CPD-17927 + H2O → CPD-17926 + D-alanine in the system. D-alanyl-D-alanine carboxypeptidase;peptidoglycan DD-carboxypeptidase (EC 3.4.16.4), encoded by HMPREF0833_RS09675 [WP_013904705.1].
Subsystem: peptidoglycan maturation (meso-diaminopimelate containing)

- UDP-alpha-D-glucose + 1,2-Diacyl-sn-glycerol → Glcbeta1->3acyl2Gro + H+ + UDP in the system. monoglucosyldiacylglycerol synthase;diacylglycerol beta-glucosyltransferase (EC 2.4.1.336), encoded by HMPREF0833_RS08280 [WP_013904483.1].
Subsystem: galactolipid biosynthesis II

- S-methyl-5'-thioadenosine + H2O → adenine + 5-(methylsulfanyl)-alpha-D-ribose in the system. 5'-methylthioadenosine nucleosidase;MTA nucleosidase (EC 3.2.2.16), encoded by HMPREF0833_RS00785 [WP_037616522.1].
Subsystem: S-methyl-5'-thioadenosine degradation I

- S-methyl-5'-thioadenosine + H2O → adenine + 5-(methylsulfanyl)-alpha-D-ribose in the system. 5'-methylthioadenosine nucleosidase;MTA nucleosidase (EC 3.2.2.16), encoded by HMPREF0833_RS00785 [WP_037616522.1].
Subsystem: S-methyl-5'-thioadenosine degradation IV

- (-)CH2H4folate + NADP+ ⇌ 5-10-METHENYL-THF-GLU-N + NADPH in the system. NADP-dependent methylene tetrahydrofolate dehydrogenase;NADP+-dependent methylenetetrahydrofolate dehydrogenase;NADP-dependent methylenetetrahydrofolate dehydrogenase;5,10-methylenetetrahydrofolate:NADP+ oxidoreductase (EC 1.5.1.5), encoded by WP_115276788.1.
- 5-10-METHENYL-THF-GLU-N + H2O ⇌ FORMYL-THF-GLU-N + H+ in the system. methenyl tetrahydrofolate cyclohydrolase;methenyltetrahydrofolate cyclohydrolase;5,10-methenyltetrahydrofolate 5-hydrolase (decyclizing);5,10-methenyl-tetrahydropteroyl-[gamma-Glu] 5-hydrolase (decyclizing) (EC 3.5.4.9), encoded by HMPREF0833_RS05650 [WP_013904112.1] or WP_115276788.1.
Subsystem: formaldehyde oxidation VII (THF pathway)

- beta-L-lyxopyranose ⇌ L-xylulose in the system. L-lyxose isomerase, encoded by rhaA [WP_013903626.1].
Subsystem: L-lyxose degradation